Phospholipid Biosynthesis CL(16:1(9Z)/14:0(3-OH)/16:1(9Z)/14:0(3-OH)) (SMP0001972, PW001958)

Organism: Escherichia coli
Category: Metabolite Pathway / Metabolic

Description
Phospholipids are membrane components in E. coli. The major phospholipids of E. coli are phosphatidylethanolamine, phosphatidylglycerol, and cardiolipin. All phospholipids contain sn-glycerol-3-phosphate esterified with fatty acids at the sn-1 and sn-2 positions. The reaction starts from a glycerone phosphate (dihydroxyacetone phosphate) produced in glycolysis. The glycerone phosphate is transformed into an sn-glycerol 3-phosphate (glycerol 3 phosphate) by NADPH-driven glycerol-3-phosphate dehydrogenase. sn-Glycerol 3-phosphate is transformed to a 1-acyl-sn-glycerol 3-phosphate (lysophosphatidic acid). This can be achieved by an sn-glycerol-3-phosphate acyltransferase that interacts either with a long-chain acyl-CoA or with an acyl-[acp]. The 1-acyl-sn-glycerol 3-phosphate is transformed into a 1,2-diacyl-sn-glycerol 3-phosphate (phosphatidic acid) through a 1-acylglycerol-3-phosphate O-acyltransferase. This compound is then converted into a CPD-diacylglycerol through a CTP phosphatidate cytididyltransferase. CPD-diacylglycerol can be transformed either into an L-1-phosphatidylserine or an L-1-phosphatidylglycerol-phosphate through a phosphatidylserine synthase or a phosphatidylglycerophosphate synthase, respectively. The L-1-phosphatidylserine transforms into L-1-phosphatidylethanolamine through a phosphatidylserine decarboxylase. On the other hand, L-1-phosphatidylglycerol-phosphate gets transformed into an L-1-phosphatidyl-glycerol through a phosphatidylglycerophosphatase. These 2 products combine to produce a cardiolipin and an ethanolamine. The L-1 phosphatidyl-glycerol can also interact with cardiolipin synthase resulting in a glycerol and a cardiolipin.

Proteins
1-acyl-sn-glycerol-3-phosphate acyltransferase (plsC, P26647); Cardiolipin synthase (clsA, P0A6H8); Glycerol-3-phosphate dehydrogenase [NAD(P)+] (gpsA, P0A6S7); Phosphatidylglycerophosphatase A (pgpA, P18200); Putative cardiolipin synthase ybhO (clsB, P0AA84); Acyl carrier protein (acpP, P0A6A8); Glycerol-3-phosphate acyltransferase (plsB, P0A7A7); CDP-diacylglycerol--glycerol-3-phosphate 3-phosphatidyltransferase (pgsA, P0ABF8); Phosphatidate cytidylyltransferase (cdsA, P0ABG1); Phosphatidylglycerophosphatase B (pgpB, P0A924)

Metabolites
CDP-DG(16:1(9Z)/14:0(3-OH)); CL(16:1(9Z)/14:0(3-OH)/16:1(9Z)/14:0(3-OH)); Coenzyme A; Cytidine monophosphate; Cytidine triphosphate; DG(16:1(9Z)/14:0(3-OH)/0:0); DG(19:1(9Z)/18:1(9Z)/0:0); Dihydroxyacetone phosphate; Glycerol; Glycerol 3-phosphate; Hydrogen Ion; LPA(18:1(9Z)/0:0); NADP; NADPH; Octadecenoyl-CoA (N-C18:1CoA); PG(16:1(9Z)/14:0(3-OH)); PGP(16:1(9Z)/14:0(3-OH)); Phosphate; Pyrophosphate; Stearoyl-CoA; Water

Steps
1. Dihydroxyacetone phosphate + Hydrogen Ion + NADPH => NADP + Glycerol 3-phosphate; catalysed by glycerol-3-phosphate dehydrogenase (aerobic) (gpsA); EC 1.1.1.94
2. Acyl carrier protein (acpP) + Glycerol 3-phosphate => Acyl carrier protein (acpP) + LPA(18:1(9Z)/0:0); catalysed by Glycerol-3-phosphate acyltransferase (plsB)
3. LPA(18:1(9Z)/0:0) + Stearoyl-CoA => Coenzyme A + DG(19:1(9Z)/18:1(9Z)/0:0); catalysed by 1-acyl-sn-glycerol-3-phosphate acyltransferase (plsC)
4. Acyl carrier protein (acpP) + LPA(18:1(9Z)/0:0) => Acyl carrier protein (acpP) + DG(19:1(9Z)/18:1(9Z)/0:0); catalysed by 1-acyl-sn-glycerol-3-phosphate acyltransferase (plsC)
5. Octadecenoyl-CoA (N-C18:1CoA) + Glycerol 3-phosphate => Coenzyme A + LPA(18:1(9Z)/0:0); catalysed by Glycerol-3-phosphate acyltransferase (plsB)
6. Cytidine triphosphate + Hydrogen Ion + 2 DG(16:1(9Z)/14:0(3-OH)/0:0) => 2 CDP-DG(16:1(9Z)/14:0(3-OH)) + Pyrophosphate; catalysed by Phosphatidate cytidylyltransferase (cdsA)
7. 2 CDP-DG(16:1(9Z)/14:0(3-OH)) + Glycerol 3-phosphate => Cytidine monophosphate + 2 PGP(16:1(9Z)/14:0(3-OH)) + Hydrogen Ion; catalysed by CDP-diacylglycerol--glycerol-3-phosphate 3-phosphatidyltransferase (pgsA)
8. Water + 2 PGP(16:1(9Z)/14:0(3-OH)) => 2 PG(16:1(9Z)/14:0(3-OH)) + Phosphate; catalysed by phosphatidylglycerophosphatase (pgpB, pgpA)
9. 2 PG(16:1(9Z)/14:0(3-OH)) => Glycerol + CL(16:1(9Z)/14:0(3-OH)/16:1(9Z)/14:0(3-OH)); catalysed by cardiolipin synthase (clsB, clsA)

Linked pathways
glycolysis and pyruvate dehydrogenase (SMP00807)

References
PMID 26443744, PMID 8041620, PMID 9278503, PMID 16738553, PMID 10074094, PMID 6251087, PMID 6997313, PMID 1557036, PMID 2995358, PMID 2002065, PMID 9205837, PMID 3042771, PMID 7610040, PMID 3003065, PMID 8195097, PMID 9097040, PMID 2846511, PMID 8940025